Arginine and proline metabolism - Xanthomonas hortorum
KEGG pathway xhr00330
Organism: Xanthomonas hortorum (Prokaryotes > Bacteria > other Gammaproteobacteria > Xanthomonas)
Genes are placed on KEGG's reference pathway by orthology. The organism may not use every step.
Class: Metabolism > Amino acid metabolism

[Proline biosynthesis, glutamate => proline (module M00015, complete in this genome)]
Step 1: L-Glutamate => L-Glutamyl 5-phosphate. ATP + L-Glutamate <=> ADP + L-Glutamyl 5-phosphate (R00239, EC 2.7.2.11). Catalysed by glutamate 5-kinase: XJ27_05315.
Step 2: L-Glutamyl 5-phosphate => L-Glutamate 5-semialdehyde. L-Glutamate 5-semialdehyde + Orthophosphate + NADP+ <=> L-Glutamyl 5-phosphate + NADPH + H+ (R03313, EC 1.2.1.41). Catalysed by glutamate-5-semialdehyde dehydrogenase: XJ27_05310.
Step 3: L-Glutamate 5-semialdehyde <=> (S)-1-Pyrroline-5-carboxylate. L-Glutamate 5-semialdehyde <=> (S)-1-Pyrroline-5-carboxylate + H2O (R03314). Non-enzymatic.
Step 4: (S)-1-Pyrroline-5-carboxylate <=> L-Proline. L-Proline + NADP+ <=> (S)-1-Pyrroline-5-carboxylate + NADPH + H+ (R01251, EC 1.5.1.2). Catalysed by pyrroline-5-carboxylate reductase: XJ27_01600.

[Proline degradation, proline => glutamate (module M00970, complete in this genome)]
Step 1: L-Proline => (S)-1-Pyrroline-5-carboxylate. L-Proline + Quinone <=> (S)-1-Pyrroline-5-carboxylate + Hydroquinone (R01253, EC 1.5.5.2). Catalysed by RHH-type transcriptional regulator, proline utilization regulon repressor / proline dehydrogenase / delta 1-pyrroline-5-carboxylate dehydrogenase: XJ27_13485.
Step 2: (S)-1-Pyrroline-5-carboxylate <=> L-Glutamate 5-semialdehyde. L-Glutamate 5-semialdehyde <=> (S)-1-Pyrroline-5-carboxylate + H2O (R03314). Non-enzymatic.
Step 3: L-Glutamate 5-semialdehyde => L-Glutamate. L-Glutamate 5-semialdehyde + NADP+ + H2O <=> L-Glutamate + NADPH + H+ (R13148, EC 1.2.1.88). Catalysed by RHH-type transcriptional regulator, proline utilization regulon repressor / proline dehydrogenase / delta 1-pyrroline-5-carboxylate dehydrogenase: XJ27_13485.

[Polyamine biosynthesis, arginine => agmatine => putrescine => spermidine (module M00133, partly present)]
Step 1: L-Arginine => Agmatine. L-Arginine <=> Agmatine + CO2 (R00566, EC 4.1.1.19). Catalysed by arginine decarboxylase: XJ27_13640.
Step 2: Agmatine => Putrescine. Reaction R01157. No gene is listed for this step.
Step 3: New starting compound: S-Adenosyl-L-methionine => S-Adenosylmethioninamine. S-Adenosyl-L-methionine + H+ <=> S-Adenosylmethioninamine + CO2 (R00178, EC 4.1.1.50). Catalysed by S-adenosylmethionine decarboxylase: XJ27_18335.
Step 4: S-Adenosylmethioninamine + Putrescine => Spermidine. S-Adenosylmethioninamine + Putrescine <=> 5'-Methylthioadenosine + Spermidine (R01920, EC 2.5.1.16). Catalysed by spermidine synthase: XJ27_01325, XJ27_13645.

[GABA biosynthesis, eukaryotes, putrescine => GABA (module M00135, partly present)]
Step 1: Putrescine => N-Acetylputrescine. Reaction R01156. No gene is listed for this step.
Step 2: N-Acetylputrescine => N4-Acetylaminobutanal. N-Acetylputrescine + H2O + Oxygen <=> N4-Acetylaminobutanal + Ammonia + Hydrogen peroxide (R04025, EC 1.4.3.4). Catalysed by monoamine oxidase: XJ27_20275.
Step 3: N4-Acetylaminobutanal => 4-Acetamidobutanoate. N4-Acetylaminobutanal + NAD+ + H2O <=> 4-Acetamidobutanoate + NADH + H+ (R05050, EC 1.2.1.3). Catalysed by aldehyde dehydrogenase (NAD+): XJ27_10985.
Step 4: 4-Acetamidobutanoate => 4-Aminobutanoate. Reaction R01987. No gene is listed for this step.

[Further reactions]
- gamma-L-Glutamylputrescine => gamma-Glutamyl-gamma-aminobutyraldehyde. gamma-L-Glutamylputrescine + H2O + Oxygen <=> gamma-Glutamyl-gamma-aminobutyraldehyde + Ammonia + Hydrogen peroxide (R07415, EC 1.4.3.-). Catalysed by gamma-glutamylputrescine oxidase: XJ27_06140.
- (S)-1-Pyrroline-5-carboxylate <=> L-Proline. L-Proline + NAD+ <=> (S)-1-Pyrroline-5-carboxylate + NADH + H+ (R01248, EC 1.5.1.2). Catalysed by pyrroline-5-carboxylate reductase: XJ27_01600.
- L-Arginine => L-Ornithine. L-Arginine + H2O <=> L-Ornithine + Urea (R00551, EC 3.5.3.1). Catalysed by arginase: XJ27_13910.
- 4-Guanidinobutanamide => 4-Guanidinobutanoate. 4-Guanidinobutanamide + H2O <=> 4-Guanidinobutanoate + Ammonia (R03180, EC 3.5.1.4). Catalysed by amidase: XJ27_10420.
- N-Carbamoylputrescine => Putrescine. N-Carbamoylputrescine + H2O <=> Putrescine + CO2 + Ammonia (R01152, EC 3.5.1.53). Catalysed by N-carbamoylputrescine amidase: XJ27_05105.
- 4-Aminobutyraldehyde => 4-Aminobutanoate. 4-Aminobutyraldehyde + NADP+ + H2O <=> 4-Aminobutanoate + NADPH + H+ (R01986, EC 1.2.1.3). Catalysed by aldehyde dehydrogenase (NAD+): XJ27_10985.
- 4-Aminobutyraldehyde => 4-Aminobutanoate. 4-Aminobutyraldehyde + NAD+ + H2O <=> 4-Aminobutanoate + NADH + H+ (R02549, EC 1.2.1.3). Catalysed by aldehyde dehydrogenase (NAD+): XJ27_10985.
- Putrescine => 4-Aminobutyraldehyde. Putrescine + Pyruvate <=> 4-Aminobutyraldehyde + L-Alanine (R08714, EC 2.6.1.113). Catalysed by putrescine---pyruvate transaminase: XJ27_06120.
- Creatinine => N-Methylhydantoin. Creatinine + H2O <=> N-Methylhydantoin + Ammonia (R02922, EC 3.5.4.21). Catalysed by cytosine/creatinine deaminase: XJ27_19315.
- L-Glutamate 5-semialdehyde => L-Glutamate. L-Glutamate 5-semialdehyde + NAD+ + H2O <=> L-Glutamate + NADH + H+ (R00245, EC 1.2.1.88). Catalysed by RHH-type transcriptional regulator, proline utilization regulon repressor / proline dehydrogenase / delta 1-pyrroline-5-carboxylate dehydrogenase: XJ27_13485.
- (S)-1-Pyrroline-5-carboxylate => L-Glutamate. (S)-1-Pyrroline-5-carboxylate + NAD+ + 2 H2O <=> L-Glutamate + NADH + H+ (R00707, EC 1.2.1.88). Catalysed by RHH-type transcriptional regulator, proline utilization regulon repressor / proline dehydrogenase / delta 1-pyrroline-5-carboxylate dehydrogenase: XJ27_13485.
- L-Proline => Hydroxyproline. L-Proline + 2-Oxoglutarate + Oxygen <=> Hydroxyproline + Succinate + CO2 (R01252, EC 1.14.11.2). Catalysed by prolyl 4-hydroxylase: XJ27_19565.
- L-1-Pyrroline-3-hydroxy-5-carboxylate => Hydroxyproline. Hydroxyproline + NAD+ <=> L-1-Pyrroline-3-hydroxy-5-carboxylate + NADH + H+ (R03291, EC 1.5.1.2). Catalysed by pyrroline-5-carboxylate reductase: XJ27_01600.
- L-1-Pyrroline-3-hydroxy-5-carboxylate => Hydroxyproline. Hydroxyproline + NADP+ <=> L-1-Pyrroline-3-hydroxy-5-carboxylate + NADPH + H+ (R03293, EC 1.5.1.2). Catalysed by pyrroline-5-carboxylate reductase: XJ27_01600.
- L-4-Hydroxyglutamate semialdehyde => L-erythro-4-Hydroxyglutamate. L-erythro-4-Hydroxyglutamate + NADH + H+ <=> L-4-Hydroxyglutamate semialdehyde + NAD+ + H2O (R05051, EC 1.2.1.88). Catalysed by RHH-type transcriptional regulator, proline utilization regulon repressor / proline dehydrogenase / delta 1-pyrroline-5-carboxylate dehydrogenase: XJ27_13485.
- L-1-Pyrroline-3-hydroxy-5-carboxylate => L-erythro-4-Hydroxyglutamate. L-1-Pyrroline-3-hydroxy-5-carboxylate + NAD+ + 2 H2O <=> L-erythro-4-Hydroxyglutamate + NADH + H+ (R04444, EC 1.2.1.88). Catalysed by RHH-type transcriptional regulator, proline utilization regulon repressor / proline dehydrogenase / delta 1-pyrroline-5-carboxylate dehydrogenase: XJ27_13485.
- L-1-Pyrroline-3-hydroxy-5-carboxylate => L-erythro-4-Hydroxyglutamate. L-1-Pyrroline-3-hydroxy-5-carboxylate + NADP+ + 2 H2O <=> L-erythro-4-Hydroxyglutamate + NADPH + H+ (R04445, EC 1.2.1.88). Catalysed by RHH-type transcriptional regulator, proline utilization regulon repressor / proline dehydrogenase / delta 1-pyrroline-5-carboxylate dehydrogenase: XJ27_13485.
- Peptide => L-Proline. Peptide + H2O <=> L-Proline + Peptide (R00135, EC 3.4.11.5). Catalysed by proline iminopeptidase: XJ27_10850.

[Modules complete in this genome]
- Proline biosynthesis, glutamate => proline (M00015)
- Proline degradation, proline => glutamate (M00970)
